A KEGG organism pathway
Organism: Burkholderia vietnamiensis LMG 10929 (Prokaryotes > Bacteria > Betaproteobacteria > Burkholderia)
The steps and any description are KEGG's general ones. This genome's genes are matched to them by orthology.

Reaction sequence 1 (genes listed for only part of it):
1. D-Glucose 1-phosphate => dTDP-glucose. dTTP + D-Glucose 1-phosphate <=> Diphosphate + dTDP-glucose (R02328, EC 2.7.7.24). Catalysed by glucose-1-phosphate thymidylyltransferase: rfbA (AK36_1).
2. dTDP-glucose => dTDP-4-oxo-6-deoxy-D-glucose. dTDP-glucose <=> dTDP-4-oxo-6-deoxy-D-glucose + H2O (R06513, EC 4.2.1.46). Catalysed by dTDP-glucose 4,6-dehydratase: rfbB (AK36_2).
3. dTDP-4-oxo-6-deoxy-D-glucose => dTDP-4-dehydro-beta-L-rhamnose. Reaction R06514. No gene is listed for this step.
4. dTDP-4-dehydro-beta-L-rhamnose => dTDP-L-rhamnose. dTDP-L-rhamnose + NADP+ <=> dTDP-4-dehydro-beta-L-rhamnose + NADPH + H+ (R02777, EC 1.1.1.133). Catalysed by dTDP-4-dehydrorhamnose reductase: rfbD (AK36_3055), mAT2B (AK36_6030).

Further reactions:
- D-Glucose 1-phosphate <=> D-Glucose 6-phosphate (R08639, EC 5.4.2.2). Catalysed by phosphomannomutase / phosphoglucomutase: AK36_3034, AK36_5948.
- 1D-myo-Inositol 3-phosphate => myo-Inositol. 1D-myo-Inositol 3-phosphate + H2O <=> myo-Inositol + Orthophosphate (R01187, EC 3.1.3.25). Catalysed by myo-inositol-1(or 4)-monophosphatase: AK36_1802.
- myo-Inositol => 2,4,6/3,5-Pentahydroxycyclohexanone. myo-Inositol + NAD+ <=> 2,4,6/3,5-Pentahydroxycyclohexanone + NADH + H+ (R01183, EC 1.1.1.18). Catalysed by myo-inositol 2-dehydrogenase / D-chiro-inositol 1-dehydrogenase: AK36_2552.
- D-Glucose => D-Glucose 6-phosphate. ATP + D-Glucose <=> ADP + D-Glucose 6-phosphate (R00299, EC 2.7.1.2). Catalysed by glucokinase: glk (AK36_2977).

This pathway is Streptomycin biosynthesis - Burkholderia vietnamiensis LMG 10929.
KEGG pathway bve00521
Class: Metabolism > Biosynthesis of other secondary metabolites

Streptomycin is an aminocyclitol-aminoglycoside antibiotic produced by Streptomyces griseus. Streptomycin consists of aminocyclitol (streptidine), 6-deoxyhexose (streptose), and N-methyl-L-glucosamine moieties, which are formed by independent biosynthetic pathways. All of the moieties are derived from D-glucose. The streptidine moiety is synthesized via myo-inositol, which is then oxidized at C-1 and transaminated to give scyllo-inosamine. After phosphorylation, the compound is transamidinated by arginine. The same procedure is repeated at the C-3 position. The streptose moiety is made from D-glucose via a dTDP-glucose pathway. The exact biosynthetic route for the N-methyl-L-glucosamine moiety is unknown, though the biosynthetic gene cluster have been proposed.
